Path2Models BMID000000142728: Folate biosynthesis
Organism: Mycobacterium chubuense (strain NBB4)
21 reactions and 12 genes.
The model assigns no subsystems; reactions are grouped by the KEGG pathway of their KEGG reaction, so a group may be only a fragment of its pathway. Arrows are two-way because the pipeline did not curate directions.

- H(+) + NADH(2-) + folate ⇌ dihydrofolate(2-) + NAD(+) in the intracellular. dihydrofolate:NAD+ oxidoreductase (EC 1.5.1.3), encoded by Mycch_2082.
- H(+) + NADH(2-) + dihydrofolate(2-) ⇌ (6S)-5,6,7,8-tetrahydrofolate + NAD(+) in the intracellular. 5,6,7,8-tetrahydrofolate:NAD+ oxidoreductase (EC 1.5.1.3), encoded by Mycch_2082.
- 2 H(+) + 2 NADH(2-) + folate ⇌ (6S)-5,6,7,8-tetrahydrofolate + 2 NAD(+) in the intracellular. 5,6,7,8-tetrahydrofolate:NAD+ oxidoreductase (EC 1.5.1.3), encoded by Mycch_2082.
- H(+) + dihydrofolate(2-) + NADPH ⇌ NADP(+) + (6S)-5,6,7,8-tetrahydrofolate in the intracellular. 5,6,7,8-tetrahydrofolate:NADP+ oxidoreductase (EC 1.5.1.3), encoded by Mycch_2082.
- H(+) + NADPH + folate ⇌ dihydrofolate(2-) + NADP(+) in the intracellular. dihydrofolate:NADP+ oxidoreductase (EC 1.5.1.3), encoded by Mycch_2082.
- H(+) + dihydrofolate(2-) + ADP + phosphate ⇌ ATP + L-glutamate + 7,8-dihydropteroate in the intracellular. 7,8-dihydropteroate:L-glutamate ligase (ADP-forming) (EC 6.3.2.12, 6.3.2.17), encoded by Mycch_3439.
- 2-Amino-4-hydroxy-6-hydroxymethyl-7,8-dihydropteridine diphosphate + 4-aminobenzoate ⇌ diphosphate(3-) + 7,8-dihydropteroate in the intracellular. 2-amino-4-hydroxy-6-hydroxymethyl-7,8-dihydropteridine-diphosphate:4-aminobenzoate 2-amino-4-hydroxydihydropteridine-6-methenyltransferase (EC 2.5.1.15), encoded by Mycch_3913 or Mycch_4720.
- H2O + 7,8-dihydropteroate ⇌ 4-aminobenzoate + 2-amino-6-(hydroxymethyl)-7,8-dihydropteridin-4-ol in the intracellular. 2-amino-4-hydroxy-6-hydroxymethyl-7,8-dihydropteridine:4-aminobenzoate 2-amino-4-hydroxydihydropteridine-6-methenyltransferase (EC 2.5.1.15), encoded by Mycch_3913 or Mycch_4720.
- H(+) + 2-Amino-4-hydroxy-6-hydroxymethyl-7,8-dihydropteridine diphosphate + AMP ⇌ ATP + 2-amino-6-(hydroxymethyl)-7,8-dihydropteridin-4-ol in the intracellular. ATP:2-amino-4-hydroxy-6-hydroxymethyl-7,8-dihydropteridine 6'-pyrophosphotransferase (EC 2.7.6.3), encoded by Mycch_4718.
- 7,8-dihydroneopterin ⇌ glycolaldehyde + 2-amino-6-(hydroxymethyl)-7,8-dihydropteridin-4-ol in the intracellular. 2-amino-4-hydroxy-6-(D-erythro-1,2,3-trihydroxypropyl)-7,8-dihydropteridine glycolaldehyde-lyase (EC 4.1.2.25), encoded by Mycch_4719.
- H(+) + pyruvate + 4-aminobenzoate ⇌ 4-amino-4-deoxychorismate(1-) in the intracellular. 4-amino-4-deoxychorismate pyruvate-lyase (EC 4.1.3.38), encoded by Mycch_4476.
- chorismate(2-) + L-glutamine zwitterion ⇌ 4-amino-4-deoxychorismate(1-) + L-glutamate in the intracellular. chorismate:L-glutamine aminotransferase (EC 2.6.1.85), encoded by Mycch_4203.
- Tetrahydrofolyl-[Glu](n) + ATP + L-glutamate ⇌ Tetrahydrofolyl-[Glu](n) + ADP + phosphate in the intracellular. Tetrahydrofolyl-[Glu](n):L-glutamate gamma-ligase (ADP-forming) (EC 6.3.2.17), encoded by Mycch_3439.
- ATP + (6S)-5,6,7,8-tetrahydrofolate + L-glutamate ⇌ a tetrahydrofolate-glutamate + ADP + phosphate in the intracellular. Tetrahydrofolate:L-glutamate gamma-ligase (ADP-forming) (EC 6.3.2.17), encoded by Mycch_3439.
- H2O + GTP ⇌ diphosphate(3-) + cyclic pyranopterin monophosphate hydrate in the intracellular. GTP 8,9-lyase (cyclic pyranopterin monophosphate-forming) (EC 4.1.99.18), encoded by Mycch_4420 or Mycch_4425.
- cyclic pyranopterin monophosphate hydrate + 2 a sulfur acceptor ⇌ Molybdopterin in the intracellular. R09395, encoded by Mycch_4423.
- 2 H(+) + 2 NADPH + folate ⇌ 2 NADP(+) + (6S)-5,6,7,8-tetrahydrofolate in the intracellular. 5,6,7,8-tetrahydrofolate:NADP+ oxidoreductase (EC 1.5.1.3), encoded by Mycch_2082.
- H(+) + H2O + 7,8-dihydroneopterin 3'-triphosphate(4-) ⇌ 2,5-Diamino-6-(5'-triphosphoryl-3',4'-trihydroxy-2'-oxopentyl)- amino-4-oxopyrimidine in the intracellular. 2-Amino-4-hydroxy-6-(erythro-1,2,3-trihydroxypropyl) dihydropteridine triphosphate hydrolase (EC 3.5.4.16), encoded by Mycch_4721.
- H(+) + triaminopyrimidine triphosphate ⇌ 2,5-Diamino-6-(5'-triphosphoryl-3',4'-trihydroxy-2'-oxopentyl)- amino-4-oxopyrimidine in the intracellular. 2,5-Diaminopyrimidine nucleoside triphosphate mutase (EC 3.5.4.16), encoded by Mycch_4721.
- H(+) + H2O + GTP ⇌ Formamidopyrimidine nucleoside triphosphate in the intracellular. GTP 8,9-hydrolase (EC 3.5.4.16), encoded by Mycch_4721.
- H2O + Formamidopyrimidine nucleoside triphosphate ⇌ 2 H(+) + formate + triaminopyrimidine triphosphate in the intracellular. formamidopyrimidine nucleoside triphosphate amidohydrolase (EC 3.5.4.16), encoded by Mycch_4721.